Pathway: Fructose and mannose metabolism - Bacillus anthracis SVA11
KEGG pathway bans00051
Organism: Bacillus anthracis SVA11 (Prokaryotes > Bacteria > Bacilli > Bacillus)
Genes are placed on KEGG's reference pathway by orthology. The organism may not use every step.
Class: Metabolism > Carbohydrate metabolism

[GDP-Man biosynthesis, Man => GDP-Man (module M01015, partly present)]
1) D-Mannose => D-Mannose 6-phosphate. Reaction R01326. No gene is listed for this step.
2) D-Mannose 6-phosphate <=> D-Mannose 1-phosphate (R01818, EC 5.4.2.8). Catalysed by mannose-1-phosphate guanylyltransferase / phosphomannomutase: BAPAT_4308.
3) D-Mannose 1-phosphate => GDP-mannose. GTP + D-Mannose 1-phosphate <=> Diphosphate + GDP-mannose (R00885, EC 2.7.7.13). Catalysed by mannose-1-phosphate guanylyltransferase / phosphomannomutase: BAPAT_4308.

[Further reactions]
  D-Fructose => D-Fructose 6-phosphate. ATP + D-Fructose <=> ADP + D-Fructose 6-phosphate (R00760, EC 2.7.1.4). Catalysed by fructokinase: BAPAT_0724.
  D-Fructose 6-phosphate => D-Fructose 1,6-bisphosphate. ATP + D-Fructose 6-phosphate <=> ADP + D-Fructose 1,6-bisphosphate (R00756, EC 2.7.1.11). Catalysed by 6-phosphofructokinase 1: BAPAT_4645.
  D-Fructose 1,6-bisphosphate => D-Fructose 6-phosphate. D-Fructose 1,6-bisphosphate + H2O <=> D-Fructose 6-phosphate + Orthophosphate (R00762, EC 3.1.3.11). Catalysed by fructose-1,6-bisphosphatase II: BAPAT_4984, BAPAT_5347.
  D-Fructose 1,6-bisphosphate <=> D-Glyceraldehyde 3-phosphate. D-Fructose 1,6-bisphosphate <=> Glycerone phosphate + D-Glyceraldehyde 3-phosphate (R01068, EC 4.1.2.13). Catalysed by fructose-bisphosphate aldolase, class II: BAPAT_2408, BAPAT_5349.
  D-Glyceraldehyde 3-phosphate <=> Glycerone phosphate (R01015, EC 5.3.1.1). Catalysed by triosephosphate isomerase (TIM): BAPAT_5145.
  D-Fructose 1-phosphate <=> Glycerone phosphate + D-Glyceraldehyde (R02568, EC 4.1.2.13). Catalysed by fructose-bisphosphate aldolase, class II: BAPAT_2408, BAPAT_5349.
  D-Fructose 1-phosphate => D-Fructose 1,6-bisphosphate. ATP + D-Fructose 1-phosphate <=> ADP + D-Fructose 1,6-bisphosphate (R13203, EC 2.7.1.56). Catalysed by 1-phosphofructokinase: BAPAT_3681.
  D-Fructose => D-Fructose 1-phosphate. Protein N(pi)-phospho-L-histidine + D-Fructose <=> Protein histidine + D-Fructose 1-phosphate (R03232, EC 2.7.1.202). Catalysed by fructose PTS system EIIBC or EIIC component: BAPAT_3680.
  L-Fuculose 1-phosphate => (S)-Lactaldehyde + Glycerone phosphate. L-Fuculose 1-phosphate <=> Glycerone phosphate + (S)-Lactaldehyde (R02262, EC 4.1.2.17). Catalysed by L-fuculose-phosphate aldolase: BAPAT_0325.
  D-Allose 6-phosphate <=> D-Allulose 6-phosphate (R09030, EC 5.3.1.6). Catalysed by ribose 5-phosphate isomerase B: BAPAT_5332.
  L-Fucose => L-Fucono-1,5-lactone. L-Fucose + NAD+ <=> L-Fucono-1,5-lactone + NADH + H+ (R08926, EC 1.1.1.122). Catalysed by D-threo-aldose 1-dehydrogenase: BAPAT_3314, BAPAT_4871.
